Biomass and maintenance functions in Escherichia coli str. K-12 substr. MG1655
Subsystem of m9-EX_gal_e10.0-EX_thm_e20.0Context_Model (extrevaro/e-merlin), a genome-scale metabolic model of Escherichia coli str. K-12 substr. MG1655. It holds 3 reactions and 2 genes.
The model file names no subsystems; reactions are grouped by the subsystem or pathway that their identifiers have in BiGG, VMH, KEGG or MetaCyc, so a group may be only a fragment of its pathway.

reaction | equation | compartment | EC | gene rule | PMID
BIOMASS_Ec_iJO1366_WT_53p95M: E. coli biomass objective function (iJO1366) - WT - with 53.95 GAM estimate | 0.000223 10-Formyltetrahydrofolate [cytosol] + 0.000223 2-Demethylmenaquinol 8 [cytosol] + 2.5e-05 [2Fe-2S] iron-sulfur cluster [cytosol] + 0.000248 [4Fe-4S] iron-sulfur cluster [cytosol] + 0.000223 5-Methyltetrahydrofolate [cytosol] + 0.000279 Acetyl-CoA [cytosol] + 0.000223 Adenosylcobalamin [cytosol] + 0.499149 L-Alanine [cytosol] + 0.000223 S-Adenosyl-L-methionine [cytosol] + 0.28742 L-Arginine [cytosol] + 0.234232 L-Asparagine [cytosol] + 0.234232 L-Aspartate [cytosol] + 54.12 ATP C10H12N5O13P3 [cytosol] + 0.000116 Bis-molybdopterin guanine dinucleotide [cytosol] + 2e-06 Biotin [cytosol] + 0.004952 Calcium [cytosol] + 0.000223 Chorismate [cytosol] + 0.004952 Chloride [cytosol] + 0.002944 Cardiolipin (tetrahexadecanoyl, n-C16:0) [periplasm] + 0.00229 Cardiolipin (tetrahexadec-9-enoyl, n-C16:1) [periplasm] + 0.00118 Cardiolipin (tetraoctadec-11-enoyl, n-C18:1) [periplasm] + 0.000168 CoA [cytosol] + 2.4e-05 Co2+ [cytosol] + 0.008151 Core oligosaccharide lipid A [extracellular space] + 0.129799 CTP C9H12N3O14P3 [cytosol] + 0.000674 Copper [cytosol] + 0.088988 L-Cysteine [cytosol] + 0.024805 DATP C10H12N5O12P3 [cytosol] + 0.025612 DCTP C9H12N3O13P3 [cytosol] + 0.025612 DGTP C10H12N5O13P3 [cytosol] + 0.024805 DTTP C10H13N2O14P3 [cytosol] + 0.000223 Enterochelin [cytosol] + 0.000223 FAD [cytosol] + 0.006388 Fe2+ [cytosol] + 0.007428 Iron (Fe3+) [cytosol] + 0.255712 L-Glutamine [cytosol] + 0.255712 L-Glutamate [cytosol] + 0.595297 Glycine [cytosol] + 0.154187 Glycogen C6H10O5 [cytosol] + 0.000223 Reduced glutathione [cytosol] + 0.209121 GTP C10H12N5O14P3 [cytosol] + 48.7529 H2O [cytosol] + 0.000223 Heme O C49H56FeN4O5 [cytosol] + 0.092056 L-Histidine [cytosol] + 0.282306 L-Isoleucine [cytosol] + 0.18569 Potassium [cytosol] + 0.437778 L-Leucine [cytosol] + 3e-06 Lipoate (protein bound) [cytosol] + 0.333448 L-Lysine [cytosol] + 3.1e-05 Malonyl CoA C24H33N7O19P3S [cytosol] + 0.149336 L-Methionine [cytosol] + 0.008253 Magnesium [cytosol] + 0.000223 5,10-Methylenetetrahydrofolate [cytosol] + 0.000658 Manganese [cytosol] + 7e-06 Molybdate [cytosol] + 7e-06 Molybdopterin cytosine dinucleotide [cytosol] + 7e-06 Molybdopterin guanine dinucleotide [cytosol] + 0.000223 Menaquinol 8 [cytosol] + 0.001345 Two linked disacharide tripeptide murein units (uncrosslinked, middle of chain) [periplasm] + 0.000605 Two disacharide linked murein units, tripeptide crosslinked tetrapeptide (A2pm->D-ala) (middle of chain) [periplasm] + 0.005381 Two linked disacharide tetrapeptide murein units (uncrosslinked, middle of chain) [periplasm] + 0.005448 Two disacharide linked murein units, tetrapeptide corsslinked tetrapeptide (A2pm->D-ala) (middle of chain) [periplasm] + 0.000673 Three disacharide linked murein units (tetrapeptide crosslinked tetrapeptide (A2pm->D-ala) & tetrapeptide corsslinked tetrapeptide (A2pm->D-ala)) (middle of chain) [periplasm] + 0.001787 NAD+ [cytosol] + 4.5e-05 NADH [cytosol] + 0.000112 NADP+ [cytosol] + 0.000335 NADPH [cytosol] + 0.012379 Ammonium [cytosol] + 0.000307 Nickel [cytosol] + 0.012366 Phosphatidylethanolamine (dihexadecanoyl, n-C16:0) [cytosol] + 0.031798 Phosphatidylethanolamine (dihexadecanoyl, n-C16:0) [periplasm] + 0.009618 Phosphatidylethanolamine (dihexadec-9enoyl, n-C16:1) [cytosol] + 0.024732 Phosphatidylethanolamine (dihexadec-9enoyl, n-C16:1) [periplasm] + 0.004957 Phosphatidylethanolamine (dioctadec-11-enoyl, n-C18:1) [cytosol] + 0.012747 Phosphatidylethanolamine (dioctadec-11-enoyl, n-C18:1) [periplasm] + 0.005707 Phosphatidylglycerol (dihexadecanoyl, n-C16:0) [cytosol] + 0.004892 Phosphatidylglycerol (dihexadecanoyl, n-C16:0) [periplasm] + 0.004439 Phosphatidylglycerol (dihexadec-9-enoyl, n-C16:1) [cytosol] + 0.003805 Phosphatidylglycerol (dihexadec-9-enoyl, n-C16:1) [periplasm] + 0.002288 Phosphatidylglycerol (dioctadec-11-enoyl, n-C18:1) [cytosol] + 0.001961 Phosphatidylglycerol (dioctadec-11-enoyl, n-C18:1) [periplasm] + 0.180021 L-Phenylalanine [cytosol] + 0.000223 Protoheme C34H30FeN4O4 [cytosol] + 0.214798 L-Proline [cytosol] + 0.03327 Putrescine [cytosol] + 0.000223 Pyridoxal 5'-phosphate [cytosol] + 0.000223 Ubiquinol-8 [cytosol] + 0.000223 Riboflavin C17H20N4O6 [cytosol] + 0.209684 L-Serine [cytosol] + 0.000223 Siroheme C42H36FeN4O16 [cytosol] + 0.004126 Sulfate [cytosol] + 0.006744 Spermidine [cytosol] + 9.8e-05 Succinyl-CoA [cytosol] + 0.000223 5,6,7,8-Tetrahydrofolate [cytosol] + 0.000223 Thiamine diphosphate [cytosol] + 0.246506 L-Threonine [cytosol] + 0.055234 L-Tryptophan [cytosol] + 0.133993 L-Tyrosine [cytosol] + 5.5e-05 Undecaprenyl diphosphate [cytosol] + 0.140101 UTP C9H11N2O15P3 [cytosol] + 0.411184 L-Valine [cytosol] + 0.000324 Zinc [cytosol] -> 53.95 ADP C10H12N5O10P2 [cytosol] + 53.95 H+ [cytosol] + 53.9459 Phosphate [cytosol] + 0.749831 Diphosphate [cytosol] | several | - | - | -
ATPM: ATP maintenance requirement | ATP C10H12N5O13P3 + H2O -> ADP C10H12N5O10P2 + H+ + Phosphate | cytosol | 3.6.1.15, 3.6.1.3, 3.6.1.5 | - | -
NTP1: Nucleoside-triphosphatase (ATP) | ATP C10H12N5O13P3 + H2O -> ADP C10H12N5O10P2 + H+ + Phosphate | cytosol | 3.6.1.15, 3.6.1.3, 3.6.1.5 | hscC or rsgA | -